L-proline biosynthesis II (from arginine) in an organism that the file does not name
Subsystem of halo_metacycmodel_100 (Halo-GEM), a genome-scale metabolic model of an organism that the file does not name. It holds 3 reactions and 3 genes.

1. pyrroline-5-carboxylate reductase;PCA reductase (PYRROLINECARBREDUCT-RXN), EC 1.5.1.2
   (S)-1-pyrroline-5-carboxylate + NADH-P-OR-NOP + 2 H+ → NAD(P)+ + L-proline  (system)
   Genes: TD01GL000386

2. ornithine aminotransferase;ornithine delta-transaminase;ornithine delta-aminotransferase;ornithine-delta-aminotransferase (ORNITHINE-GLU-AMINOTRANSFERASE-RXN), EC 2.6.1.13
   2-oxoglutarate + L-ornithine ⇌ L-glutamate + L-glutamate-5-semialdehyde  (system)
   Genes: TD01GL002787

3. L-ornithine carbamoyltransferase;ornithine carbamoyltransferase, catabolic (ORNCARBAMTRANSFER-RXN), EC 2.1.3.3
   carbamoyl phosphate + L-ornithine ⇌ L-citrulline + H+ + phosphate  (system)
   Genes: TD01GL001264

Genes: TD01GL000386, TD01GL002787, TD01GL001264